One subsystem of Lactobacillus gasseri SV-16A-US (Tjmoutinho/Lactobacillus), a genome-scale metabolic model of Lactobacillus gasseri: 3 reactions and 1 gene.
The model file names no subsystems; reactions are grouped by the subsystem or pathway that their identifiers have in BiGG, VMH, KEGG or MetaCyc, so a group may be only a fragment of its pathway.

1. rxn07875, EC 1.2.1.-, 1.2.1.86
   H2O + NAD + Geranial ⇌ NADH + 2 H+ + Geranic acid  (cytosol)
   Genes: 575604_._3_._peg_._522

2. rxn07876, EC 1.2.1.-
   H2O + NAD + (R)-(+)-Citronellal ⇌ NADH + 2 H+ + Citronellate  (cytosol)
   Genes: 575604_._3_._peg_._522

3. rxn07885, EC 1.2.1.-
   H2O + NAD + (S)-(-)-Citronellal ⇌ NADH + 2 H+ + Citronellate  (cytosol)
   Genes: 575604_._3_._peg_._522

Subsystem: Geraniol degradation